Cell wall in an organism or community that the file does not name
Subsystem of Cbuty.tcds.top4.gramPosN.cim8.manual (NoraBeier/cAAMsGEMs_of_SIHUMIx), a genome-scale metabolic model of an organism or community that the file does not name. It holds 8 reactions and 4 genes.
The model file names no subsystems; reactions are grouped by the subsystem or pathway that their identifiers have in BiGG, VMH, KEGG or MetaCyc, so a group may be only a fragment of its pathway.

- 2400 CDPglycerol + Diglucosyl 1 2 diacylglycerol + 2400 UDPglucose => 2400 CMP + 4800 H+ + Lipoteichoic acid n24 linked glucose substituted + 2400 UDP in the cytosol. Lipoteichoic acid synthesis  n24   linked  glucose substituted, no gene assigned. MetaNetX MNXR143188.
- 2400 CDPglycerol + Diglucosyl 1 2 diacylglycerol + 2400 UDP-N-acetyl-D-glucosamine => 2400 CMP + 4800 H+ + Lipoteichoic acid n24 linked N acetyl D glucosamine + 2400 UDP in the cytosol. Lipoteichoic acid synthesis  n24   linked  N acetylglucosamine substituted, no gene assigned. MetaNetX MNXR101086.
- 2400 D-Alanine + 2400 ATP + 2400 CDPglycerol + Diglucosyl 1 2 diacylglycerol + 2400 H2O => 2400 AMP + 2400 CMP + 4800 H+ + Lipoteichoic acid n24 linked D alanine substituted + 2400 Diphosphate in the cytosol. Lipoteichoic acid synthesis  n24   unliked  D alanine substituted, encoded by lcl_CP040626_1_prot_QMW92168_1_2869 and lcl_CP040626_1_prot_QMW92169_1_2870. MetaNetX MNXR101087.
- 2400 CDPglycerol + Diglucosyl 1 2 diacylglycerol => 2400 CMP + 2400 H+ + Lipoteichoic acid n24 linked unsubstituted in the cytosol. Lipoteichoic acid synthesis  n24   linked  unsubstituted, no gene assigned. MetaNetX MNXR101088.
- Undecaprenyl-diphospho-N-acetylmuramoyl-(N-acetylglucosamine)-L-ala-D-glu-meso-2,6-diaminopimeloyl-D-ala-D-ala => H+ + Peptidoglycan subunit of Bacillus subtilis + Undecaprenyl diphosphate in the cytosol. Peptidoglycan subunit synthesis, no gene assigned. MetaNetX MNXR143307.
- 45 CDPglycerol + UDP-N-acetyl-D-glucosamine + UDP-N-acetyl-D-mannosamine => 45 CMP + Glycerol teichoic acid n45 unlinked unsubstituted + 46 H+ + UDP + UMP in the cytosol. Glycerol teichoic acid  n45   unlinked  unsubstituted, encoded by lcl_CP040626_1_prot_QMW89722_1_321 and lcl_CP040626_1_prot_QMW90267_1_889. MetaNetX MNXR143403.
- 45 D-Alanine + 45 ATP + 45 CDPglycerol + 45 H2O + UDP-N-acetyl-D-glucosamine + UDP-N-acetyl-D-mannosamine => 45 AMP + 45 CMP + Glycerol teichoic acid n45 unlinked D ala substituted + 91 H+ + 45 Diphosphate + UDP + UMP in the cytosol. Glycerol teichoic acid  n45   unlinked  D ala substituted, encoded by lcl_CP040626_1_prot_QMW89722_1_321 and lcl_CP040626_1_prot_QMW90267_1_889 and lcl_CP040626_1_prot_QMW92168_1_2869 and lcl_CP040626_1_prot_QMW92169_1_2870. MetaNetX MNXR143405.
- 45 CDPglycerol + H2O + UDP-N-acetyl-D-glucosamine + UDP-N-acetyl-D-mannosamine + 45 UDPglucose => 45 CMP + Glycerol teichoic acid n45 unlinked glucose substituted + 91 H+ + 46 UDP + UMP in the cytosol. Glycerol teichoic acid  n45   unlinked  glucose substituted, encoded by lcl_CP040626_1_prot_QMW89722_1_321 and lcl_CP040626_1_prot_QMW90267_1_889. MetaNetX MNXR143407.

Genes: lcl_CP040626_1_prot_QMW92168_1_2869, lcl_CP040626_1_prot_QMW92169_1_2870, lcl_CP040626_1_prot_QMW89722_1_321, lcl_CP040626_1_prot_QMW90267_1_889